One subsystem of SRR9206466.asm1 (Gibbons-Lab/2021_microbiome_course_data), a genome-scale metabolic model of an organism or community that the file does not name: 9 reactions and 4 genes.
The model file names no subsystems; reactions are grouped by the subsystem or pathway that their identifiers have in BiGG, VMH, KEGG or MetaCyc, so a group may be only a fragment of its pathway.

- Trans-2-Methylbut-2-enoyl-CoA + H2O => (S)-3-Hydroxy-2-methylbutyryl-CoA in the cytosol. 2 Methylprop 2 enoyl CoA  2 Methylbut 2 enoyl CoA (EC 4.2.1.17), no gene assigned.
- (S)-3-Hydroxy-2-methylbutyryl-CoA + NAD+ <=> 2-Methyl-3-acetoacetyl-CoA + H+ + NADH in the cytosol. 3 hydroxyacyl CoA dehydrogenase  2 Methylacetoacetyl CoA (EC 1.1.1.178, 1.1.1.35), encoded by k141_1243_57.
- 2-Methyl-3-acetoacetyl-CoA + CoA => Acetyl-CoA + Propanoyl-CoA in the cytosol. 2-Methylacetyl-CoA thiolase (EC 2.3.1.16, 2.3.1.9), no gene assigned.
- 3-Methylbut-2-enoyl-CoA + ATP + Bicarbonate => 3-Methylglutaconyl-CoA + ADP + H+ + Phosphate in the cytosol. Methylcrotonoyl-CoA carboxylase (EC 6.4.1.4), encoded by k141_992_102.
- 3-Methylglutaconyl-CoA + H2O <=> Hydroxymethylglutaryl CoA in the cytosol. Methylglutaconyl-CoA hydratase (EC 4.2.1.18), no gene assigned.
- 4-Methyl-2-oxopentanoate + CoA + NAD+ <=> CO2 + Isovaleryl-CoA + NADH in the cytosol. 2-oxoisovalerate dehydrogenase (acylating; 4-methyl-2-oxopentaoate) (EC 1.2.1.25), encoded by k141_1125_236 or k141_1177_117.
- 3-Methyl-2-oxobutanoate + CoA + NAD+ => CO2 + Isobutyryl-CoA + NADH in the cytosol. 2-oxoisovalerate dehydrogenase (acylating; 3-methyl-2-oxobutanoate) (EC 1.2.1.25), encoded by k141_1125_236 or k141_1177_117.
- FAD + Isobutyryl-CoA <=> 2-Methylprop-2-enoyl-CoA + FADH2 in the cytosol. R02661, no gene assigned.
- (S)-3-Methyl-2-oxopentanoate + CoA + NAD+ => 2-Methylbutanoyl-CoA + CO2 + NADH in the cytosol. 2-oxoisovalerate dehydrogenase (acylating; 3-methyl-2-oxopentanoate) (EC 1.2.1.25), encoded by k141_1125_236 or k141_1177_117.

Subsystem: Valine, leucine and isoleucine degradation